One subsystem of AGORA2 Bacteroides vulgatus ERR2221256, a genome-scale metabolic model of Bacteroides vulgatus ERR2221256, version 2.01: 10 reactions and 7 genes.

1. Erythrose 4-phosphate dehydrogenase, EC 1.2.1.72
   D-Erythrose 4-phosphate + H2O + NAD+ <-> 4-Phospho-D-erythronate + 2 H+ + NADH  (cytosol)
   Genes: ERR2221256.contigs.RAST.CDS.193
   MetaNetX MNXR1822

2. Erythronate 4-phosphate (4per) dehydrogenase, EC 1.1.1.290
   4-Phospho-D-erythronate + NAD+ <-> H+ + NADH + 2-Oxo-3-hydroxy-4-phosphobutanoate  (cytosol)
   Genes: ERR2221256.contigs.RAST.CDS.2585
   MetaNetX MNXR4160

3. O-Phospho-4-hydroxy-L-threonine:2-oxoglutarate aminotransferase, EC 2.6.1.52
   L-glutamate + 2-Oxo-3-hydroxy-4-phosphobutanoate <-> 2-Oxoglutarate + O-Phospho-4-hydroxy-L-threonine  (cytosol)
   Genes: ERR2221256.contigs.RAST.CDS.1050
   MetaNetX MNXR32039

4. 4-Hydroxy-L-threonine synthase, EC 4.2.3.1
   H2O + O-Phospho-4-hydroxy-L-threonine -> 4-Hydroxy-L-threonine + phosphate  (cytosol)
   Genes: ERR2221256.contigs.RAST.CDS.3566
   MetaNetX MNXR239

5. NAD-dependent threonine 4-phosphate dehydrogenase, EC 1.1.1.262
   NAD+ + O-Phospho-4-hydroxy-L-threonine <-> 2-Amino-3-oxo-4-phosphonooxybutyrate + H+ + NADH  (cytosol)
   Genes: ERR2221256.contigs.RAST.CDS.4081
   MetaNetX MNXR85368

6. pyridoxine 5-phosphate synthase, EC 2.6.99.2
   3-Amino-2-oxopropyl phosphate + 1-deoxy-D-xylulose 5-phosphate -> 2 H2O + H+ + Pyridoxine 5-phosphate + phosphate  (cytosol)
   Genes: ERR2221256.contigs.RAST.CDS.1380
   MetaNetX MNXR8716

7. Pyridoxine biosynthesis glutamine amidotransferase, EC 2.4.2.-
   Glyceraldehyde 3-phosphate + L-glutamine + D-ribulose 5-phosphate(2-) -> L-glutamate + 3 H2O + H+ + phosphate + Pyridoxal 5-phosphate  (cytosol)
   MetaNetX MNXR79873

8. Pyridoxamine Kinase, EC 2.7.1.35
   ATP + Pyridoxamine -> ADP + H+ + Pyridoxamine 5-phosphate  (cytosol)
   Genes: ERR2221256.contigs.RAST.CDS.4027
   Rhea 25107; KEGG R02493; MetaNetX MNXR103357

9. Pyridoxal Kinase, EC 2.7.1.35
   ATP + Pyridoxal -> ADP + H+ + Pyridoxal 5-phosphate  (cytosol)
   Genes: ERR2221256.contigs.RAST.CDS.4027
   Rhea 10227; KEGG R00174; MetaNetX MNXR103361

10. Pyridoxine Kinase, EC 2.7.1.35
   ATP + Pyridoxine -> ADP + H+ + Pyridoxine 5-phosphate  (cytosol)
   Genes: ERR2221256.contigs.RAST.CDS.4027
   Rhea 25111; KEGG R01909; MetaNetX MNXR103362

Genes: ERR2221256.contigs.RAST.CDS.3566, ERR2221256.contigs.RAST.CDS.193, ERR2221256.contigs.RAST.CDS.1050, ERR2221256.contigs.RAST.CDS.1380, ERR2221256.contigs.RAST.CDS.2585, ERR2221256.contigs.RAST.CDS.4081, ERR2221256.contigs.RAST.CDS.4027

Subsystem: Vitamin B6 metabolism